Cecum.out.p_ctg.gfa.seq.fa.len.linear.fa.bin.762 (ParkinsonLab/ChickenGIT_modeling): ARGSYN-SUCC-PWY
Organism: an organism or community that the file does not name
4 reactions and 4 genes.

reaction | equation | compartment | EC | gene rule | PMID
hydrogen-carbonate:L-glutamine amido-ligase (ADP-forming, carbamate-phosphorylating) | H2O + 2 ATP + L-Glutamine + H2CO3 → Phosphate + 2 H+ + 2 ADP + Carbamoylphosphate + L-Glutamate | cytosol | 6.3.5.5, 2.7.2.9 | sequence_2_477067_478128 and sequence_2_478127_481303 | -
L-Citrulline:L-aspartate ligase (AMP-forming) | ATP + L-Aspartate + Citrulline → PPi + 2 H+ + AMP + L-Argininosuccinate | cytosol | 6.3.4.5 | sequence_2_604350_605549 | -
2-(Nomega-L-arginino)succinate arginine-lyase (fumarate-forming) | L-Argininosuccinate ⇌ L-Arginine + Fumarate | cytosol | 4.3.2.1 | sequence_2_605584_606918 | -
rxn07456 | 2 ATP + NH3 + H2CO3 → Phosphate + 2 H+ + 2 ADP + Carbamoylphosphate | cytosol | 6.3.5.5, 2.7.2.9 | sequence_2_477067_478128 and sequence_2_478127_481303 | -

Genes: sequence_2_477067_478128, sequence_2_478127_481303, sequence_2_605584_606918, sequence_2_604350_605549